Cardiolipin Biosynthesis CL(11:0/i-12:0/18:2(9Z,11Z)/i-19:0) (PW188479)

Organism: Homo sapiens
Category: Metabolic

Reactions among these elements
1. Dihydroxyacetone phosphate + NADH => Glycerol 3-phosphate + NAD; catalysed by Glycerol-3-phosphate dehydrogenase [NAD(+)], cytoplasmic (GPD1)

Proteins
Glycerol-3-phosphate dehydrogenase [NAD(+)], cytoplasmic (GPD1, P21695); 1-Acyl-sn-glycerol-3-phosphate acyltransferase epsilon (AGPAT5, Q9NUQ2); Phosphatidate cytidylyltransferase 2 (CDS2, O95674); CDP-diacylglycerol--glycerol-3-phosphate 3-phosphatidyltransferase, mitochondrial (PGS1, Q32NB8); Phosphatidylglycerophosphatase and protein-tyrosine phosphatase 1 (PTPMT1, Q8WUK0); Cardiolipin synthase (CRLS1, Q9UJA2); Glycerol-3-phosphate acyltransferase

Genes in the diagram
GPAM

Metabolites
CDP-DG(18:2(9Z,11Z)/i-19:0); Coenzyme A; Cytidine monophosphate; Cytidine triphosphate; Dihydroxyacetone phosphate; Glycerol 3-phosphate; Hydrogen Ion; Isododecanoyl-CoA; NAD; NADH; PG(16:0/16:0); Phosphate; Pyrophosphate; Undecanoyl-CoA; Water

Description
Cardiolipin (CL) is an important component of the inner mitochondrial membrane where it constitutes about 20% of the total lipid composition. It is essential for the optimal function of numerous enzymes that are involved in mitochondrial energy metabolism (Wikipedia). Cardiolipin biosynthesis occurs mainly in the mitochondria, but there also exists an alternative synthesis route for CDP-diacylglycerol that takes place in the endoplasmic reticulum. This second route may supplement this pathway. All membrane-localized enzymes are coloured dark green in the image. First, dihydroxyacetone phosphate (or glycerone phosphate) from glycolysis is used by the cytosolic enzyme glycerol-3-phosphate dehydrogenase [NAD(+)] to synthesize sn-glycerol 3-phosphate. Second, the mitochondrial outer membrane enzyme glycerol-3-phosphate acyltransferase esterifies an acyl-group to the sn-1 position of sn-glycerol 3-phosphate to form 1-acyl-sn-glycerol 3-phosphate (lysophosphatidic acid or LPA). Third, the enzyme 1-acyl-sn-glycerol-3-phosphate acyltransferase converts LPA into phosphatidic acid (PA or 1,2-diacyl-sn-glycerol 3-phosphate) by esterifying an acyl-group to the sn-2 position of the glycerol backbone. PA is then transferred to the inner mitochondrial membrane to continue cardiolipin synthesis. Fourth, magnesium-dependent phosphatidate cytidylyltransferase catalyzes the conversion of PA into CDP-diacylglycerol. Fifth, CDP-diacylglycerol--glycerol-3-phosphate 3-phosphatidyltransferase synthesizes phosphatidylglycerophosphate (PGP). Sixth, phosphatidylglycerophosphatase and protein-tyrosine phosphatase dephosphorylates PGP to form phosphatidylglycerol (PG). Last, cardiolipin synthase catalyzes the synthesis of cardiolipin by transferring a phosphatidyl group from a second CDP-diacylglycerol to PG. It requires a divalent metal cation cofactor.

References
PMID 16678169, PMID 21173190, PMID 22409430, PMID 18238778, PMID 16460752